Cysteine and methionine metabolism in Geobacter metallireducens (strain GS-15 / ATCC 53774 / DSM 7210)
Subsystem of Path2Models BMID000000140926, a genome-scale metabolic model of Geobacter metallireducens (strain GS-15 / ATCC 53774 / DSM 7210). It holds 32 reactions and 45 genes.
The model assigns no subsystems; reactions are grouped by the KEGG pathway of their KEGG reaction, so a group may be only a fragment of its pathway. Arrows are two-way because the pipeline did not curate directions.

1. ATP:L-aspartate 4-phosphotransferase, EC 2.7.2.4
   ATP + L-aspartate(1-) <-> 4-phosphonato-L-aspartic acid(2-) + ADP  (intracellular)
   Genes: Gmet_1880 or MetaCyc_GHNY_1915_MONOMER

2. L-Aspartate-4-semialdehyde:NADP+ oxidoreductase (phosphorylating), EC 1.2.1.11
   H(+) + 4-phosphonato-L-aspartic acid(2-) + NADPH <-> L-aspartate 4-semialdehyde + NADP(+) + phosphate  (intracellular)
   Genes: Gmet_0603 or Gmet_0604 or MetaCyc_GHNY_605_MONOMER or MetaCyc_GHNY_606_MONOMER

3. L-Homoserine:NAD+ oxidoreductase, EC 1.1.1.3
   H(+) + NADH(2-) + L-aspartate 4-semialdehyde <-> L-homoserine zwitterion + NAD(+)  (intracellular)
   Genes: Gmet_1629

4. L-homoserine:NADP+ oxidoreductase, EC 1.1.1.3
   H(+) + L-aspartate 4-semialdehyde + NADPH <-> L-homoserine zwitterion + NADP(+)  (intracellular)
   Genes: Gmet_1629 or MetaCyc_GHNY_1654_MONOMER

5. Acetyl-CoA:L-homoserine O-acetyltransferase, EC 2.3.1.31
   CoA + O-acetyl-L-homoserine zwitterion <-> acetyl-CoA(4-) + L-homoserine zwitterion  (intracellular)
   Genes: Gmet_2783 or MetaCyc_GHNY_2821_MONOMER

6. acetyl-CoA:L-serine O-acetyltransferase, EC 2.3.1.30
   CoA + O-acetyl-L-serine zwitterion <-> acetyl-CoA(4-) + L-serine  (intracellular)
   Genes: Gmet_0870 or MetaCyc_GHNY_878_MONOMER

7. 5-Methylthio-5-deoxy-D-ribose-1-phosphate ketol-isomerase, EC 5.3.1.23
   S-methyl-5-thio-alpha-D-ribose 1-phosphate(2-) <-> S-methyl-5-thio-D-ribulose 1-phosphate(2-)  (intracellular)
   Genes: Gmet_0072 or MetaCyc_GHNY_72_MONOMER

8. S-methyl-5'-thioadenosine:phosphate S-methyl-5-thio-alpha-D-ribosyl-transferase, EC 2.4.2.28
   adenine + S-methyl-5-thio-alpha-D-ribose 1-phosphate(2-) <-> 5'-S-methyl-5'-thioadenosine + phosphate  (intracellular)
   Genes: Gmet_2684 or MetaCyc_GHNY_2722_MONOMER

9. Methylthioadenosine methylthioribohydrolase, EC 3.2.2.16, 3.2.2.9
   adenine + 5-S-methyl-5-thio-alpha-D-ribofuranose <-> 5'-S-methyl-5'-thioadenosine + H2O  (intracellular)
   Genes: Gmet_1274

10. S-adenosylmethioninamine:spermidine 3-aminopropyltransferase, EC 2.5.1.16, 2.5.1.22
   H(+) + 5'-S-methyl-5'-thioadenosine + spermine(4+) <-> spermidine(3+) + S-adenosylmethioninaminium  (intracellular)
   Genes: MetaCyc_GHNY_585_MONOMER

11. S-adenosyl-L-methionine carboxy-lyase [(5-deoxy-5-adenosyl)(3-aminopropyl)methylsulfonium-forming], EC 4.1.1.50
   H(+) + S-adenosyl-L-methionine <-> CO(2) + S-adenosylmethioninaminium  (intracellular)

12. L-cystathionine L-homocysteine-lyase (deaminating; pyruvate-forming), EC 4.4.1.8
   H2O + L-cystathionine dizwitterion <-> homocysteine zwitterion + NH4(+) + pyruvate  (intracellular)
   Genes: Gmet_0699 or MetaCyc_GHNY_706_MONOMER

13. 5-Methyltetrahydrofolate:L-homocysteine S-methyltransferase, EC 2.1.1.13, 2.1.1.14
   L-methionine zwitterion + (6S)-5,6,7,8-tetrahydrofolate <-> homocysteine zwitterion + 5-methyltetrahydrofolate(2-)  (intracellular)
   Genes: Gmet_0549 or Gmet_0504 or MetaCyc_GHNY_551_MONOMER

14. S-Adenosyl-L-homocysteine hydrolase, EC 3.3.1.1
   S-adenosyl-L-homocysteine + H2O <-> homocysteine zwitterion + adenosine  (intracellular)
   Genes: Gmet_1294 or MetaCyc_GHNY_1310_MONOMER

15. S-Adenosyl-L-methionine:L-homocysteine S-methyltransferase, EC 2.1.1.-, 2.1.1.10
   H(+) + S-adenosyl-L-homocysteine + L-methionine zwitterion <-> homocysteine zwitterion + S-adenosyl-L-methionine  (intracellular)
   Genes: Gmet_0504 or Gmet_0549

16. ATP:L-methionine S-adenosyltransferase, EC 2.5.1.6
   H2O + ATP + L-methionine zwitterion <-> diphosphate(3-) + S-adenosyl-L-methionine + phosphate  (intracellular)
   Genes: Gmet_1290 or Gmet_2549 or MetaCyc_GHNY_1306_MONOMER or MetaCyc_GHNY_2587_MONOMER

17. S-Adenosyl-L-methionine:DNA (cytosine-5-)-methyltransferase, EC 2.1.1.37
   H(+) + a DNA 5-methylcytosine + S-adenosyl-L-homocysteine <-> DNA-Cytosines + S-adenosyl-L-methionine  (intracellular)
   Genes: Gmet_0255

18. O-acetyl-L-homoserine:hydrogen sulfide S-(3-amino-3-carboxypropyl)transferase, EC 2.5.1.49, 4.2.99.10, 4.2.99.8
   O-acetyl-L-homoserine zwitterion + hydrogen sulfide <-> homocysteine zwitterion + acetate  (intracellular)
   Genes: Gmet_0819 or Gmet_1566 or Gmet_2390 or MetaCyc_GHNY_826_MONOMER or MetaCyc_GHNY_2429_MONOMER

19. O3-acetyl-L-serine:hydrogen-sulfide 2-amino-2-carboxyethyltransferase, EC 2.5.1.47, 2.5.1.49, 2.5.1.65, 4.2.99.8
   acetate + L-cysteine zwitterion <-> O-acetyl-L-serine zwitterion + hydrogen sulfide  (intracellular)
   Genes: Gmet_0264 or Gmet_1558 or Gmet_2988 or MetaCyc_GHNY_826_MONOMER or MetaCyc_GHNY_2429_MONOMER or MetaCyc_GHNY_265_MONOMER or MetaCyc_GHNY_705_MONOMER or MetaCyc_GHNY_1582_MONOMER or MetaCyc_GHNY_3034_MONOMER

20. O3-Acetyl-L-serine acetate-lyase (adding hydrogen sulfide), EC 2.5.1.47, 2.5.1.48
   H(+) + S-sulfo-L-cysteine + acetate <-> trioxidosulfanidosulfate(1-) + O-acetyl-L-serine zwitterion  (intracellular)
   Genes: Gmet_0264 or MetaCyc_GHNY_826_MONOMER or MetaCyc_GHNY_2429_MONOMER or MetaCyc_GHNY_265_MONOMER or MetaCyc_GHNY_705_MONOMER or MetaCyc_GHNY_1582_MONOMER or MetaCyc_GHNY_3034_MONOMER

21. O-acetyl-L-homoserine acetate-lyase (L-homocysteine forming), EC 2.5.1.49
   H(+) + thioredoxin + trioxidosulfanidosulfate(1-) + O-acetyl-L-homoserine zwitterion <-> homocysteine zwitterion + thioredoxin disulfide + acetate + HSO(3)(-)  (intracellular)
   Genes: Gmet_0819 or Gmet_1566 or Gmet_2390

22. Trimethylaminoacetate:L-homosysteine S-methyltransferase, EC 2.1.1.5
   homocysteine zwitterion + betaine <-> N,N-dimethylglycine zwitterion + L-methionine zwitterion  (intracellular)
   Genes: Gmet_0504 or Gmet_0549

23. 5-Methyltetrahydropteroyltri-L-glutamate:L-homocysteine S-methyltransferase, EC 2.1.1.14
   homocysteine zwitterion + 5-methyltetrahydropteroyltri-L-glutamate(4-) <-> tetrahydropteroyltri-L-glutamate(4-) + L-methionine zwitterion  (intracellular)
   Genes: Gmet_0504 or Gmet_0549

24. N-Formyl-L-methionine amidohydrolase, EC 3.5.1.31
   H2O + N-formyl-L-methioninate <-> formate + L-methionine zwitterion  (intracellular)
   Genes: MetaCyc_GHNY_3609_MONOMER

25. L-Cysteine hydrogen-sulfide-lyase (deaminating; pyruvate-forming), EC 4.1.99.1, 4.4.1.1, 4.4.1.8
   H2O + L-cysteine zwitterion <-> H(+) + NH4(+) + pyruvate + hydrogen sulfide  (intracellular)
   Genes: Gmet_0699

26. L-Cystine L-Cysteine-lyase (deaminating), EC 4.4.1.1, 4.4.1.8
   H2O + L-cystine zwitterion <-> NH4(+) + pyruvate + 3-disulfanyl-L-alanine zwitterion  (intracellular)
   Genes: Gmet_0699

27. S-Adenosyl-L-homocysteine homocysteinylribohydrolase, EC 3.2.2.9
   adenine + S-(5-deoxy-D-ribos-5-yl)-L-homocysteine zwitterion <-> S-adenosyl-L-homocysteine + H2O  (intracellular)
   Genes: Gmet_1274

28. L-cysteate:2-oxoglutarate aminotransferase, EC 2.6.1.1
   2-oxoglutarate + L-cysteate(1-) <-> 3-sulfonatopyruvate(2-) + L-glutamate  (intracellular)
   Genes: Gmet_0732 or MetaCyc_GHNY_739_MONOMER

29. 3-sulfino-L-alanine:2-oxoglutarate aminotransferase, EC 2.6.1.-, 2.6.1.1
   2-oxoglutarate + 3-sulfino-L-alanine <-> 3-sulfinyl-pyruvate + L-glutamate  (intracellular)
   Genes: Gmet_0732

30. L-Cysteine:2-oxoglutarate aminotransferase, EC 2.6.1.1, 2.6.1.3
   2-oxoglutarate + L-cysteine zwitterion <-> 3-mercaptopyruvate + L-glutamate  (intracellular)
   Genes: Gmet_0732

31. L-cysteine:2-oxoglutarate aminotransferase, EC 2.6.1.1
   2-oxoglutarate + L-cysteine zwitterion <-> 3-mercaptopyruvate + glutamate(1-)  (intracellular)
   Genes: Gmet_0732

32. O-Succinyl-L-homoserine succinate-lyase (adding cysteine), EC 2.5.1.48, 4.2.99.9
   H(+) + succinate(2-) + L-cystathionine dizwitterion <-> L-cysteine zwitterion + O-succinyl-L-homoserinate(1-)  (intracellular)
   Genes: MetaCyc_GHNY_706_MONOMER